SRR9205777.asm1 (Gibbons-Lab/2021_microbiome_course_data): Reactions with no subsystem
Organism: an organism or community that the file does not name
41 reactions and 31 genes.

- 3'-Phosphoadenylylselenate + Reduced thioredoxin -> 2 H+ + Adenosine 3',5'-bisphosphate + Selenite + Oxidized thioredoxin in the cytosol. Phosphoadenylyl selenate reductase  thioredoxin, encoded by k141_27_23 or k141_75_99.
- 5-amino-1-(5-phospho-D-ribosyl)imidazole + S-Adenosyl-L-methionine -> 4-Amino-2-methyl-5-phosphomethylpyrimidine + Carbon monoxide + 5'-Deoxyadenosine + Formate + H+ + L-Methionine in the cytosol. Phosphomethylpyrimidine synthase, encoded by k141_63_11.
- 4-Amino-2-methyl-5-phosphomethylpyrimidine + ATP -> 2-Methyl-4-amino-5-hydroxymethylpyrimidine diphosphate + ADP + H+ in the cytosol. 4-amino-5-hydroxymethyl-2-methylpyrimidine 5-phosphotransferase (ATP), no gene assigned.
- 0.000223 10-Formyltetrahydrofolate + 0.513689 L-Alanine + 0.000223 S-Adenosyl-L-methionine + 0.295792 L-Arginine + 0.241055 L-Asparagine + 0.241055 L-Aspartate + 54.1248 ATP + 0.005205 Calcium + 0.005205 Chloride + 0.000576 CoA + 0.0001 Co2+ + 0.133508 CTP + 0.000709 Copper + 0.09158 L-Cysteine + 0.026166 DATP + 0.027017 DCTP + 0.027017 DGTP + 0.026166 DTTP + 0.000223 FAD + 0.006715 Fe2+ + 0.007808 Iron (Fe3+) + 0.26316 L-Glutamine + 0.26316 L-Glutamate + 0.612638 Glycine + 0.215096 GTP + 48.6015 H2O + 0.094738 L-Histidine + 0.290529 L-Isoleucine + 0.195193 Potassium + 0.450531 L-Leucine + 0.343161 L-Lysine + 0.153686 L-Methionine + 0.008675 Magnesium + 0.000223 5,10-Methylenetetrahydrofolate + 0.000691 Manganese + 0.0001 Menaquinol 8 + 0.001831 NAD+ + 0.000447 NADP+ + 0.185265 L-Phenylalanine + 0.221055 L-Proline + 0.000223 Pyridoxal 5'-phosphate + 0.000223 Riboflavin C17H20N4O6 + 0.215792 L-Serine + 0.004338 Sulfate + 0.000223 5,6,7,8-Tetrahydrofolate + 0.000223 Thiamine diphosphate + 0.253687 L-Threonine + 0.056843 L-Tryptophan + 0.137896 L-Tyrosine + 0.1 Undecaprenyl-diphospho-N-acetylmuramoyl-(N-acetylglucosamine)-L-ala-D-glu-meso-2,6-diaminopimeloyl-D-ala-D-ala + 0.144104 UTP + 0.423162 L-Valine + 0.000341 Zinc -> 53.95 ADP + 53.95 H+ + 53.9457 Phosphate + 0.773903 Diphosphate in the cytosol. Biomass reaction, no gene assigned.
- Ethanol + Pyrroloquinoline-quinone -> Acetaldehyde + Reduced pyrroloquinoline-quinone in the periplasm. Alcohol dehydrogenase  forward rxn  ethanol   acetaldehyde, no gene assigned.
- Chorismate + Ammonia -> Anthranilate + H2O + Pyruvate in the cytosol. Anthranilate synthase (NH3), encoded by k141_29_54 and k141_29_55.
- 2 H+ + Pyruvate + Thiamine diphosphate -> 2-(alpha-Hydroxyethyl)thiamine diphosphate + CO2 in the cytosol. Pyruvate acetaldehydetransferase (decarboxylating), encoded by k141_35_4 and k141_55_67.
- 2-(alpha-Hydroxyethyl)thiamine diphosphate + 2-Oxobutanoate -> (S)-2-Aceto-2-hydroxybutanoate + H+ + Thiamine diphosphate in the cytosol. 2-aceto-2-hydroxybutanoate synthase, encoded by k141_35_4 and k141_55_67.
- 2-(alpha-Hydroxyethyl)thiamine diphosphate <-> Acetaldehyde + Thiamine diphosphate in the cytosol. PDC, no gene assigned.
- 2-(alpha-Hydroxyethyl)thiamine diphosphate + Pyruvate -> (S)-2-Acetolactate + H+ + Thiamine diphosphate in the cytosol. Acetolactate synthase, encoded by k141_35_4 and k141_55_67.
- L-Aspartate + H2O + O2 -> Hydrogen peroxide + H+ + Ammonia + Oxaloacetate in the cytosol. L-aspartate oxidase (deaminating; oxaloacetate), encoded by k141_78_28.
- ATP + Ammonia + UTP -> ADP + CTP + H+ + Phosphate in the cytosol. CTP synthase (NH3), encoded by k141_48_126.
- N2-Formyl-N1-(5-phospho-D-ribosyl)glycinamide + 2 H+ + 5,6,7,8-Tetrahydrofolate -> N1-(5-Phospho-D-ribosyl)glycinamide + H2O + 5,10-Methenyltetrahydrofolate in the cytosol. FGFT, encoded by k141_17_64 or k141_71_50.
- Flavodoxin (oxidized) - obsolete + H+ + NADPH -> Flavodoxin (reduced) - obsolete + NADP+ in the cytosol. Flavodoxin reductase (NADPH) (EC 1.19.1.1), encoded by k141_27_71 or k141_29_71.
- D-Galactose <-> Alpha D galactose in the cytosol. Aldose 1 epimerase, encoded by k141_27_99.
- Alpha D galactose + ATP -> ADP + Alpha-D-Galactose 1-phosphate + H+ in the cytosol. Galactokinase, encoded by k141_27_97.
- ATP + L-Glutamate + Ammonia -> ADP + L-Glutamine + Phosphate in the cytosol. Glutamine synthetase, encoded by k141_16_66 or k141_29_17.
- ATP + L-Glutamate + TRNA (Glu) -> AMP + L-Glutamyl-tRNA(Glu) + Diphosphate in the cytosol. Glutamyl tRNA synthetase, encoded by k141_81_137.
- Glycine + H2O + O2 -> Glyoxylate + Hydrogen peroxide + H+ + Ammonia in the cytosol. Glycine oxidase, encoded by k141_63_10.
- L-Histidinol + NAD+ -> 2 H+ + L-Histidinal + NADH in the cytosol. Histidinol dehydrogenase, encoded by k141_27_8.
- H2O + L-Histidinal + NAD+ -> H+ + L-Histidine + NADH in the cytosol. Histidinal dehydrogenase, encoded by k141_27_8.
- 2-C-methyl-D-erythritol 2,4-cyclodiphosphate + 2 Reduced ferredoxin + H+ -> 2 Oxidized ferredoxin + 1-hydroxy-2-methyl-2-(E)-butenyl 4-diphosphate + H2O in the cytosol. 2C-methyl-D-erythritol 2,4 cyclodiphosphate dehydratase (FRDX), encoded by k141_66_55.
- Hydrogen peroxide + H+ + NADH -> 2 H2O + NAD+ in the cytosol. NADH peroxidase (EC 1.11.1.1), encoded by k141_85_2 or (k141_81_65 and k141_81_66).
- H+ + NADH + O2 -> Hydrogen peroxide + NAD+ in the cytosol. NADH oxidase (EC 1.6.3.1, 1.6.3.3), encoded by k141_85_2.
- H+ + O-Succinylbenzoyl-CoA -> 1,4-Dihydroxy-2-naphthoyl-CoA + H2O in the cytosol. Naphthoate synthase a, encoded by k141_65_70.
- 1,4-Dihydroxy-2-naphthoyl-CoA + H2O -> CoA + 1,4-Dihydroxy-2-naphthoate + H+ in the cytosol. Naphthoate synthase b, no gene assigned.
- NAD+ + O-Phospho-4-hydroxy-L-threonine -> 2-Amino-3-oxo-4-phosphonooxybutyrate + H+ + NADH in the cytosol. Pyrodoxine-5-phosphate synthase a, encoded by k141_32_147.
- 2-Amino-3-oxo-4-phosphonooxybutyrate + H+ -> 3-Amino-2-oxopropyl phosphate + CO2 in the cytosol. Pyrodoxine-5-phosphate synthase b, no gene assigned.
- 3-Amino-2-oxopropyl phosphate + 1-deoxy-D-xylulose 5-phosphate <-> 2 H2O + H+ + Pyridoxine 5'-phosphate + Phosphate in the cytosol. Pyrodoxine-5-phosphate synthase c, encoded by k141_86_39.
- Farnesyl diphosphate + 4 Isopentenyl diphosphate -> All-trans-Heptaprenyl diphosphate + 4 Diphosphate in the cytosol. Prenyl transferase, encoded by k141_11_43.
- C'-(3-Indolyl)-glycerol 3-phosphate -> Glyceraldehyde 3-phosphate + Indole in the cytosol. Tryptophan synthase, encoded by k141_29_53 and k141_29_59.
- Indole + L-Serine <-> H2O + L-Tryptophan in the cytosol. Tryptophan synthase, encoded by k141_29_53 and k141_29_59.
- Indolepyruvate + L-Phenylalanine <-> Phenylpyruvate + L-Tryptophan in the cytosol. Aromatic amino acid aminotransferase phenylalanine, encoded by k141_75_20.
- 4-Methyl-2-oxopentanoate + L-Phenylalanine <-> L-Leucine + Phenylpyruvate in the cytosol. Aromatic amino acid aminotransferase phenylalanine, encoded by k141_75_20.
- 4-Methyl-2-oxopentanoate + L-Tryptophan <-> Indolepyruvate + L-Leucine in the cytosol. Aromatic amino acid aminotransferase tryptophan, encoded by k141_75_20.
- (S)-3-Methyl-2-oxopentanoate + L-Tryptophan <-> L-Isoleucine + Indolepyruvate in the cytosol. Aromatic amino acid aminotransferase tryptophan, encoded by k141_75_20.
- (S)-3-Methyl-2-oxopentanoate + L-Phenylalanine <-> L-Isoleucine + Phenylpyruvate in the cytosol. Aromatic amino acid aminotransferase phenylalanine, encoded by k141_75_20.
- (S)-3-Methyl-2-oxopentanoate + L-Tyrosine <-> 3-(4-Hydroxyphenyl)pyruvate + L-Isoleucine in the cytosol. Aromatic amino acid aminotransferase tyrosine, encoded by k141_75_20.
- 4-Methyl-2-oxopentanoate + L-Tyrosine <-> 3-(4-Hydroxyphenyl)pyruvate + L-Leucine in the cytosol. Aromatic amino acid aminotransferase tyrosine, encoded by k141_75_20.
- Phenylpyruvate + L-Tyrosine <-> 3-(4-Hydroxyphenyl)pyruvate + L-Phenylalanine in the cytosol. Aromatic amino acid aminotransferase tyrosine, encoded by k141_75_20.
- Indolepyruvate + L-Tyrosine <-> 3-(4-Hydroxyphenyl)pyruvate + L-Tryptophan in the cytosol. Aromatic amino acid aminotransferase tyrosine, encoded by k141_75_20.

Genes: k141_35_4, k141_55_67, k141_27_23, k141_75_99, k141_63_11, k141_29_54, k141_29_55, k141_78_28, k141_48_126, k141_17_64, k141_71_50, k141_27_71, k141_29_71, k141_27_97, k141_27_99, k141_16_66, k141_29_17, k141_81_137, k141_63_10, k141_27_8, k141_66_55, k141_85_2, k141_81_65, k141_81_66, k141_65_70, k141_32_147, k141_86_39, k141_11_43, k141_29_53, k141_29_59, k141_75_20